# Methane metabolism - Shigella sp. PIB
KEGG pathway shig00680
Organism: Shigella sp. PIB (Prokaryotes > Bacteria > Enterobacteria > Shigella)
Derived from the reference map by orthology, which does not show that the pathway is active here.
Only part of this genome's gene assignments is listed here.
Class: Metabolism > Energy metabolism

[Serine biosynthesis, glycerate-3P => serine (module M00020, complete in this genome)]
1. 3-Phospho-D-glycerate => 3-Phosphonooxypyruvate. 3-Phospho-D-glycerate + NAD+ <=> 3-Phosphonooxypyruvate + NADH + H+ (R01513, EC 1.1.1.95). Catalysed by D-3-phosphoglycerate dehydrogenase / 2-oxoglutarate reductase: serA (LXH19_04270).
2. 3-Phosphonooxypyruvate => O-Phospho-L-serine. O-Phospho-L-serine + 2-Oxoglutarate <=> 3-Phosphonooxypyruvate + L-Glutamate (R04173, EC 2.6.1.52). Catalysed by phosphoserine aminotransferase: serC (LXH19_14080).
3. O-Phospho-L-serine => L-Serine. O-Phospho-L-serine + H2O <=> L-Serine + Orthophosphate (R00582, EC 3.1.3.3). Catalysed by phosphoserine phosphatase: serB (LXH19_18920).

[Formaldehyde assimilation, xylulose monophosphate pathway (module M00344, partly present)]
1. Formaldehyde => Glycerone. Reaction R01440.
2. Glycerone => Glycerone phosphate. Reaction R01011.
3. Glycerone phosphate <=> D-Fructose 1,6-bisphosphate. D-Fructose 1,6-bisphosphate <=> Glycerone phosphate + D-Glyceraldehyde 3-phosphate (R01068, EC 4.1.2.13). Catalysed by fructose-bisphosphate aldolase, class II: fbaA (LXH19_04210); fructose-bisphosphate aldolase, class I: fbaB (LXH19_08580).
4. D-Fructose 1,6-bisphosphate => D-Fructose 6-phosphate. D-Fructose 1,6-bisphosphate + H2O <=> D-Fructose 6-phosphate + Orthophosphate (R00762, EC 3.1.3.11). Catalysed by fructose-1,6-bisphosphatase II: yggF (LXH19_04185), glpX (LXH19_21235); fructose-1,6-bisphosphatase I: fbp (LXH19_19615).

[Further reactions]
  Glycine => L-Serine. 5,10-Methylenetetrahydrofolate + Glycine + H2O <=> Tetrahydrofolate + L-Serine (R00945, EC 2.1.2.1). Catalysed by glycine hydroxymethyltransferase: glyA (LXH19_06055).
  2-Phospho-D-glycerate <=> Phosphoenolpyruvate. 2-Phospho-D-glycerate <=> Phosphoenolpyruvate + H2O (R00658, EC 4.2.1.11). Catalysed by enolase 1/2/3: eno (LXH19_05030).
  Phosphoenolpyruvate => Oxaloacetate. Orthophosphate + Oxaloacetate <=> H2O + Phosphoenolpyruvate + CO2 (R00345, EC 4.1.1.31). Catalysed by phosphoenolpyruvate carboxylase: ppc (LXH19_21075).
  Oxaloacetate => (S)-Malate. (S)-Malate + NAD+ <=> Oxaloacetate + NADH + H+ (R00342, EC 1.1.1.37). Catalysed by malate dehydrogenase: mdh (LXH19_02560).
  Acetate <=> Acetyl phosphate. ATP + Acetate <=> ADP + Acetyl phosphate (R00315, EC 2.7.2.1). Catalysed by acetate kinase: ackA (LXH19_07595).
  Acetyl phosphate <=> Acetyl-CoA. Acetyl-CoA + Orthophosphate <=> CoA + Acetyl phosphate (R00230, EC 2.3.1.8). Catalysed by phosphate acetyltransferase: pta (LXH19_07590).
  Acetate <=> Acetyl-CoA. ATP + Acetate + CoA <=> AMP + Diphosphate + Acetyl-CoA (R00235, EC 6.2.1.1). Catalysed by acetyl-CoA synthetase: acs (LXH19_20470).
  (2R)-3-Sulfolactate => 3-Sulfopyruvate. (2R)-3-Sulfolactate + NAD+ <=> 3-Sulfopyruvate + NADH + H+ (R07136, EC 1.1.1.37). Catalysed by malate dehydrogenase: mdh.
  D-Fructose 6-phosphate => D-Fructose 1,6-bisphosphate. ATP + D-Fructose 6-phosphate <=> ADP + D-Fructose 1,6-bisphosphate (R00756, EC 2.7.1.11). Catalysed by 6-phosphofructokinase 1: pfkA (LXH19_21280); 6-phosphofructokinase 2: pfkB (LXH19_10350).
  L-Serine => 5,10-Methylenetetrahydromethanopterin. L-Serine + 5,6,7,8-Tetrahydromethanopterin <=> 5,10-Methylenetetrahydromethanopterin + Glycine + H2O (R09099, EC 2.1.2.1). Catalysed by glycine hydroxymethyltransferase: glyA.
  2-Phospho-D-glycerate <=> 3-Phospho-D-glycerate (R01518, EC 5.4.2.11, 5.4.2.12). Catalysed by 2,3-bisphosphoglycerate-dependent phosphoglycerate mutase: gpmA (LXH19_15115); 2,3-bisphosphoglycerate-independent phosphoglycerate mutase: gpmM (LXH19_00515); 2,3-bisphosphoglycerate-dependent phosphoglycerate mutase: gpmB (LXH19_18835).
  Formate => CO2. Formate + NAD+ <=> H+ + CO2 + NADH (R00519, EC 1.17.1.9). Catalysed by formate dehydrogenase major subunit: fdnG (LXH19_21370); formate dehydrogenase iron-sulfur subunit: fdoH (LXH19_21375); formate dehydrogenase subunit gamma: fdoI (LXH19_21380).
  CO2 => Formate. CO2 + Hydrogen <=> Formate (R12754, EC 1.17.98.5). Catalysed by formate dehydrogenase (hydrogenase) / hydrogen-dependent carbon dioxide reductase: fdhF (LXH19_20420).
  S-(Hydroxymethyl)glutathione => S-Formylglutathione. S-(Hydroxymethyl)glutathione + NAD+ <=> S-Formylglutathione + NADH + H+ (R06983, EC 1.1.1.284). Catalysed by S-(hydroxymethyl)glutathione dehydrogenase / alcohol dehydrogenase: frmA (LXH19_16925).
  S-Formylglutathione => Formate. S-Formylglutathione + H2O <=> Formate + Glutathione (R00527, EC 3.1.2.12). Catalysed by S-formylglutathione hydrolase: yeiG (LXH19_08300), fghA (LXH19_16930).
  Trimethylamine N-oxide => Trimethylamine. Trimethylamine + 2 Ferricytochrome c + H2O <=> Trimethylamine N-oxide + 2 Ferrocytochrome c + 2 H+ (R02560, EC 1.7.2.3). Catalysed by trimethylamine-N-oxide reductase (cytochrome c): torZ (LXH19_09575).

[Other genes on the map]
  torC (LXH19_13655): trimethylamine-N-oxide reductase (cytochrome c), cytochrome c-type subunit TorC [K03532]

[Modules complete in this genome]
  Serine biosynthesis, glycerate-3P => serine (M00020)
